Methane metabolism - Methanosarcina siciliae HI350
KEGG pathway msz00680
Organism: Methanosarcina siciliae HI350 (Prokaryotes > Archaea > Methanobacteriota > Methanosarcina)
The steps and any description are KEGG's general ones. This genome's genes are matched to them by orthology.
Class: Metabolism > Energy metabolism

Methane is metabolized principally by methanotrophs and methanogens in the global carbon cycle. Methanotrophs consume methane as the only source of carbon, while methanogens produce methane as a metabolic byproduct. Methylotrophs, which are microorganisms that can obtain energy for growth by oxidizing one-carbon compounds, such as methanol and methane, are situated between methanotrophs and methanogens. Methanogens can obtain energy for growth by converting a limited number of substrates to methane under anaerobic conditions. Three types of methanogenic pathways are known: CO2 to methane, methanol to methane, and acetate to methane. Methanogens use 2-mercaptoethanesulfonate (CoM; coenzyme M) as the terminal methyl carrier in methanogenesis and have four enzymes for CoM biosynthesis. Coenzyme B-Coenzyme M heterodisulfide reductase (Hdr), requiring for the final reaction steps of methanogenic pathway, is divided into two types: cytoplasmic HdrABC in most methanogens and membrane-bound HdrED in Methanosarcina species. In methanotrophs and methyltrophs methane is oxidized to form formaldehyde, which is at the diverging point for further oxidation to CO2 for energy source and assimilation for biosynthesis. There are three pathways that convert formaldehyde to C2 or C3 compounds: serine pathway, ribulose monophosphate pathway, and xylulose monophosphate pathway. The first two pathways are found in prokaryotes and the third is found in yeast. As a special case of methylotrophs, various amines can be used as carbon sources in trimethylamine metabolism.

[Methanogenesis, CO2 => methane (module M00567, complete in this genome)]
Step 1: CO2 => Formylmethanofuran. Formylmethanofuran + 2 Oxidized ferredoxin + H2O <=> Methanofuran + 2 Reduced ferredoxin + CO2 + 2 H+ (R03015, EC 1.2.7.12). Catalysed by formylmethanofuran dehydrogenase subunit A: MSSIH_0713, MSSIH_3427, MSSIH_0256; formylmethanofuran dehydrogenase subunit B: MSSIH_0957, MSSIH_0714, MSSIH_3424, MSSIH_2523, MSSIH_0259; formylmethanofuran dehydrogenase subunit C: MSSIH_0712, MSSIH_3426, MSSIH_0257; formylmethanofuran dehydrogenase subunit D: MSSIH_0715, MSSIH_3425, MSSIH_2524, MSSIH_0258; 4Fe-4S ferredoxin: MSSIH_3428, MSSIH_2513, MSSIH_0255; 4Fe-4S ferredoxin: MSSIH_2522, MSSIH_0558; formylmethanofuran dehydrogenase subunit E: MSSIH_0254, MSSIH_0044, MSSIH_0310.
Step 2: Formylmethanofuran => 5-Formyl-5,6,7,8-tetrahydromethanopterin. Formylmethanofuran + 5,6,7,8-Tetrahydromethanopterin <=> Methanofuran + 5-Formyl-5,6,7,8-tetrahydromethanopterin (R03390, EC 2.3.1.101). Catalysed by formylmethanofuran--tetrahydromethanopterin N-formyltransferase: MSSIH_3834.
Step 3: 5-Formyl-5,6,7,8-tetrahydromethanopterin <=> 5,10-Methenyltetrahydromethanopterin. 5,10-Methenyltetrahydromethanopterin + H2O <=> 5-Formyl-5,6,7,8-tetrahydromethanopterin + H+ (R03464, EC 3.5.4.27). Catalysed by methenyltetrahydromethanopterin cyclohydrolase: MSSIH_1132.
Step 4: 5,10-Methenyltetrahydromethanopterin => 5,10-Methylenetetrahydromethanopterin. 5,10-Methylenetetrahydromethanopterin + Coenzyme F420 + H+ <=> 5,10-Methenyltetrahydromethanopterin + Reduced coenzyme F420 (R04456, EC 1.5.98.1). Catalysed by methylenetetrahydromethanopterin dehydrogenase: MSSIH_3647.
Step 5: 5,10-Methylenetetrahydromethanopterin => 5-Methyl-5,6,7,8-tetrahydromethanopterin. 5,10-Methylenetetrahydromethanopterin + Reduced coenzyme F420 <=> 5-Methyl-5,6,7,8-tetrahydromethanopterin + Coenzyme F420 (R04464, EC 1.5.98.2). Catalysed by 5,10-methylenetetrahydromethanopterin reductase: MSSIH_3084.
Step 6: 5-Methyl-5,6,7,8-tetrahydromethanopterin + Coenzyme M <=> 2-(Methylthio)ethanesulfonate. 5-Methyl-5,6,7,8-tetrahydromethanopterin + Coenzyme M + 2 Sodium cation(side 1) <=> 5,6,7,8-Tetrahydromethanopterin + 2-(Methylthio)ethanesulfonate + 2 Sodium cation(side 2) (R04347, EC 7.2.1.4). Catalysed by tetrahydromethanopterin S-methyltransferase subunit A: MSSIH_2234, MSSIH_0220; tetrahydromethanopterin S-methyltransferase subunit B: MSSIH_0221; tetrahydromethanopterin S-methyltransferase subunit C: MSSIH_0222; tetrahydromethanopterin S-methyltransferase subunit D: MSSIH_0223; tetrahydromethanopterin S-methyltransferase subunit E: MSSIH_0224; tetrahydromethanopterin S-methyltransferase subunit F: MSSIH_0219; tetrahydromethanopterin S-methyltransferase subunit G: MSSIH_0218; tetrahydromethanopterin S-methyltransferase subunit H: MSSIH_2233, MSSIH_0217.
Step 7: 2-(Methylthio)ethanesulfonate + Coenzyme B => Methane + Coenzyme M 7-mercaptoheptanoylthreonine-phosphate heterodisulfide. Coenzyme B + 2-(Methylthio)ethanesulfonate <=> Coenzyme M 7-mercaptoheptanoylthreonine-phosphate heterodisulfide + Methane (R04541, EC 2.8.4.1). Catalysed by methyl-coenzyme M reductase alpha subunit: MSSIH_3759; methyl-coenzyme M reductase beta subunit: MSSIH_3755; methyl-coenzyme M reductase gamma subunit: MSSIH_3758.
Step 8: Coenzyme M 7-mercaptoheptanoylthreonine-phosphate heterodisulfide => Coenzyme B + Coenzyme M. Coenzyme B + Coenzyme M + 2 Oxidized ferredoxin <=> Coenzyme M 7-mercaptoheptanoylthreonine-phosphate heterodisulfide + 2 Reduced ferredoxin + 2 H+ (R11931, EC 1.8.7.3). Catalysed by heterodisulfide reductase subunit A2: MSSIH_2514; heterodisulfide reductase subunit B2: MSSIH_3381; heterodisulfide reductase subunit C2: MSSIH_3382; heterodisulfide reductase subunit A1: MSSIH_2902; heterodisulfide reductase subunit B1: MSSIH_2904; heterodisulfide reductase subunit C1: MSSIH_2903. Alternatively: Coenzyme M 7-mercaptoheptanoylthreonine-phosphate heterodisulfide + Dihydromethanophenazine <=> Coenzyme B + Coenzyme M + Methanophenazine (R04540, EC 1.8.98.1). Catalysed by heterodisulfide reductase subunit D: MSSIH_0575; heterodisulfide reductase subunit E: MSSIH_0574. Alternatively: Coenzyme B + Coenzyme M + 2 Coenzyme F420 + 2 Reduced ferredoxin + 2 H+ <=> Coenzyme M 7-mercaptoheptanoylthreonine-phosphate heterodisulfide + 2 Reduced coenzyme F420 + 2 Oxidized ferredoxin (R11928, EC 1.8.98.4). Catalysed by heterodisulfide reductase subunit A2: MSSIH_2514; heterodisulfide reductase subunit B2: MSSIH_3381; heterodisulfide reductase subunit C2: MSSIH_3382. Alternatively: Coenzyme B + Coenzyme M + 2 Reduced ferredoxin + 2 H+ <=> Coenzyme M 7-mercaptoheptanoylthreonine-phosphate heterodisulfide + 2 Oxidized ferredoxin + 2 Hydrogen (R11943, EC 1.8.98.5). Catalysed by heterodisulfide reductase subunit A2: MSSIH_2514; heterodisulfide reductase subunit B2: MSSIH_3381; heterodisulfide reductase subunit C2: MSSIH_3382. Alternatively: Coenzyme B + Coenzyme M + 2 Reduced ferredoxin + 2 CO2 + 2 H+ <=> Coenzyme M 7-mercaptoheptanoylthreonine-phosphate heterodisulfide + 2 Oxidized ferredoxin + 2 Formate (R11944, EC 1.8.98.6). Catalysed by heterodisulfide reductase subunit A2: MSSIH_2514; heterodisulfide reductase subunit B2: MSSIH_3381; heterodisulfide reductase subunit C2: MSSIH_3382.

[Methanogenesis, acetate => methane (module M00357, complete in this genome)]
Step 1: Acetate <=> Acetyl phosphate. ATP + Acetate <=> ADP + Acetyl phosphate (R00315, EC 2.7.2.1). Catalysed by acetate kinase: MSSIH_1022.
Step 2: Acetyl phosphate <=> Acetyl-CoA. Acetyl-CoA + Orthophosphate <=> CoA + Acetyl phosphate (R00230, EC 2.3.1.8). Catalysed by phosphate acetyltransferase: MSSIH_1023.
  Alternative to steps 1-2: Acetate <=> Acetyl-CoA. ATP + Acetate + CoA <=> AMP + Diphosphate + Acetyl-CoA (R00235, EC 6.2.1.1). Catalysed by acetyl-CoA synthetase: MSSIH_1390.
Step 3: Acetyl-CoA => 5-Methyl-5,6,7,8-tetrahydromethanopterin. Acetyl-CoA + 5,6,7,8-Tetrahydromethanopterin <=> CoA + 5-Methyl-5,6,7,8-tetrahydromethanopterin + CO (R09096). Catalysed by acetyl-CoA decarbonylase/synthase, CODH/ACS complex subunit beta: MSSIH_3139, MSSIH_2984; acetyl-CoA decarbonylase/synthase, CODH/ACS complex subunit delta: MSSIH_3141, MSSIH_2987; acetyl-CoA decarbonylase/synthase, CODH/ACS complex subunit gamma: MSSIH_3142, MSSIH_2988.
Step 4: 5-Methyl-5,6,7,8-tetrahydromethanopterin + Coenzyme M <=> 2-(Methylthio)ethanesulfonate. Reaction R04347 (MSSIH_2234, MSSIH_0220, MSSIH_0221, MSSIH_0222, MSSIH_0223, MSSIH_0224, MSSIH_0219, MSSIH_0218, MSSIH_2233, MSSIH_0217), as in step 6 of module M00567.
Step 5: 2-(Methylthio)ethanesulfonate + Coenzyme B => Methane + Coenzyme M 7-mercaptoheptanoylthreonine-phosphate heterodisulfide. Reaction R04541 (MSSIH_3759, MSSIH_3755, MSSIH_3758), as in step 7 of module M00567.
Step 6: Coenzyme M 7-mercaptoheptanoylthreonine-phosphate heterodisulfide => Coenzyme B + Coenzyme M. Reaction R11931 (MSSIH_2514, MSSIH_3381, MSSIH_3382, MSSIH_2902, MSSIH_2904, MSSIH_2903), as in step 8 of module M00567. Alternatively: Reaction R04540 (MSSIH_0575, MSSIH_0574), as in step 8 of module M00567. Alternatively: Reaction R11928 (MSSIH_2514, MSSIH_3381, MSSIH_3382), as in step 8 of module M00567. Alternatively: Reaction R11943 (MSSIH_2514, MSSIH_3381, MSSIH_3382), as in step 8 of module M00567. Alternatively: Reaction R11944 (MSSIH_2514, MSSIH_3381, MSSIH_3382), as in step 8 of module M00567.

[Methanogenesis, methylamine/dimethylamine/trimethylamine => methane (module M00563, complete in this genome)]
Step 1: Methylamine => 2-(Methylthio)ethanesulfonate. Methylamine + Coenzyme M <=> Ammonia + 2-(Methylthio)ethanesulfonate (R09998, EC 2.1.1.247, 2.1.1.248). Catalysed by [methyl-Co(III) methylamine-specific corrinoid protein]:coenzyme M methyltransferase: MSSIH_0114; methylamine---corrinoid protein Co-methyltransferase: MSSIH_0112, MSSIH_1617; monomethylamine corrinoid protein: MSSIH_0113, MSSIH_1618.
Step 2: New starting compound: Dimethylamine => 2-(Methylthio)ethanesulfonate. Dimethylamine + Coenzyme M <=> 2-(Methylthio)ethanesulfonate + Methylamine (R09999, EC 2.1.1.247, 2.1.1.249). Catalysed by [methyl-Co(III) methylamine-specific corrinoid protein]:coenzyme M methyltransferase: MSSIH_0114; dimethylamine---corrinoid protein Co-methyltransferase: MSSIH_0432, MSSIH_1979, MSSIH_1412; dimethylamine corrinoid protein: MSSIH_0426, MSSIH_1978, MSSIH_1411.
Step 3: New starting compound: Trimethylamine => 2-(Methylthio)ethanesulfonate. Trimethylamine + Coenzyme M <=> 2-(Methylthio)ethanesulfonate + Dimethylamine (R09124, EC 2.1.1.247, 2.1.1.250). Catalysed by [methyl-Co(III) methylamine-specific corrinoid protein]:coenzyme M methyltransferase: MSSIH_0114; trimethylamine---corrinoid protein Co-methyltransferase: MSSIH_0427; trimethylamine corrinoid protein: MSSIH_0428, MSSIH_3592, MSSIH_3438.
Step 4: 2-(Methylthio)ethanesulfonate + Coenzyme B => Methane + Coenzyme M 7-mercaptoheptanoylthreonine-phosphate heterodisulfide. Reaction R04541 (MSSIH_3759, MSSIH_3755, MSSIH_3758), as in step 7 of module M00567.
Step 5: Coenzyme M 7-mercaptoheptanoylthreonine-phosphate heterodisulfide => Coenzyme B. Reaction R11931 (MSSIH_2514, MSSIH_3381, MSSIH_3382, MSSIH_2902, MSSIH_2904, MSSIH_2903), as in step 8 of module M00567. Alternatively: Reaction R04540 (MSSIH_0575, MSSIH_0574), as in step 8 of module M00567. Alternatively: Reaction R11928 (MSSIH_2514, MSSIH_3381, MSSIH_3382), as in step 8 of module M00567. Alternatively: Reaction R11943 (MSSIH_2514, MSSIH_3381, MSSIH_3382), as in step 8 of module M00567. Alternatively: Reaction R11944 (MSSIH_2514, MSSIH_3381, MSSIH_3382), as in step 8 of module M00567.

[2-Oxocarboxylic acid chain extension, 2-oxoglutarate => 2-oxoadipate => 2-oxopimelate => 2-oxosuberate (module M00608, complete in this genome)]
Step 1: 2-Oxoglutarate + Acetyl-CoA => (R)-2-Hydroxybutane-1,2,4-tricarboxylate. Acetyl-CoA + H2O + 2-Oxoglutarate <=> (R)-2-Hydroxybutane-1,2,4-tricarboxylate + CoA (R00271, EC 2.3.3.14). Catalysed by methanogen homocitrate synthase: MSSIH_2157.
Step 2: (R)-2-Hydroxybutane-1,2,4-tricarboxylate => (Z)-But-1-ene-1,2,4-tricarboxylate. (R)-2-Hydroxybutane-1,2,4-tricarboxylate <=> (Z)-But-1-ene-1,2,4-tricarboxylate + H2O (R03444, EC 4.2.1.114). Catalysed by methanogen homoaconitase large subunit: MSSIH_2594; methanogen homoaconitase small subunit: MSSIH_3101, MSSIH_2894.
Step 3: (Z)-But-1-ene-1,2,4-tricarboxylate => Homoisocitrate. Homoisocitrate <=> (Z)-But-1-ene-1,2,4-tricarboxylate + H2O (R04371, EC 4.2.1.114). Catalysed by methanogen homoaconitase large subunit: MSSIH_2594; methanogen homoaconitase small subunit: MSSIH_3101, MSSIH_2894.
  Alternative to steps 2-3: (R)-2-Hydroxybutane-1,2,4-tricarboxylate <=> Homoisocitrate (R09720, EC 4.2.1.114). Catalysed by methanogen homoaconitase large subunit: MSSIH_2594; methanogen homoaconitase small subunit: MSSIH_3101, MSSIH_2894.
Step 4: Homoisocitrate => 2-Oxoadipate. Homoisocitrate + NAD+ <=> 2-Oxoadipate + CO2 + NADH + H+ (R01934, EC 1.1.1.87). Catalysed by methanogen homoisocitrate dehydrogenase: MSSIH_3098.
Step 5: 2-Oxoadipate + Acetyl-CoA => (R)-(Homo)2-citrate. 2-Oxoadipate + Acetyl-CoA + H2O <=> (R)-(Homo)2-citrate + CoA (R08331, EC 2.3.3.-). Catalysed by methanogen homocitrate synthase: MSSIH_2157.
Step 6: (R)-(Homo)2-citrate => cis-(Homo)2-aconitate. (R)-(Homo)2-citrate <=> cis-(Homo)2-aconitate + H2O (R10392, EC 4.2.1.114). Catalysed by methanogen homoaconitase large subunit: MSSIH_2594; methanogen homoaconitase small subunit: MSSIH_3101, MSSIH_2894.
Step 7: cis-(Homo)2-aconitate => (-)-threo-Iso(homo)2-citrate. cis-(Homo)2-aconitate + H2O <=> (-)-threo-Iso(homo)2-citrate (R10393, EC 4.2.1.114). Catalysed by methanogen homoaconitase large subunit: MSSIH_2594; methanogen homoaconitase small subunit: MSSIH_3101, MSSIH_2894.
  Alternative to steps 6-7: (R)-(Homo)2-citrate <=> (-)-threo-Iso(homo)2-citrate (R10391, EC 4.2.1.114). Catalysed by methanogen homoaconitase large subunit: MSSIH_2594; methanogen homoaconitase small subunit: MSSIH_3101, MSSIH_2894.
Step 8: (-)-threo-Iso(homo)2-citrate => 2-Oxopimelate. (-)-threo-Iso(homo)2-citrate + NAD+ <=> 2-Oxopimelate + CO2 + NADH + H+ (R08214, EC 1.1.1.-). Catalysed by methanogen homoisocitrate dehydrogenase: MSSIH_3098.
Step 9: 2-Oxopimelate + Acetyl-CoA => (R)-(Homo)3-citrate. 2-Oxopimelate + Acetyl-CoA + H2O <=> (R)-(Homo)3-citrate + CoA (R08332, EC 2.3.3.-). Catalysed by methanogen homocitrate synthase: MSSIH_2157.
Step 10: (R)-(Homo)3-citrate => cis-(Homo)3-aconitate. (R)-(Homo)3-citrate <=> cis-(Homo)3-aconitate + H2O (R10395, EC 4.2.1.114). Catalysed by methanogen homoaconitase large subunit: MSSIH_2594; methanogen homoaconitase small subunit: MSSIH_3101, MSSIH_2894.
Step 11: cis-(Homo)3-aconitate => (-)-threo-Iso(homo)3-citrate. cis-(Homo)3-aconitate + H2O <=> (-)-threo-Iso(homo)3-citrate (R10396, EC 4.2.1.114). Catalysed by methanogen homoaconitase large subunit: MSSIH_2594; methanogen homoaconitase small subunit: MSSIH_3101, MSSIH_2894.
  Alternative to steps 10-11: (R)-(Homo)3-citrate <=> (-)-threo-Iso(homo)3-citrate (R10394, EC 4.2.1.114). Catalysed by methanogen homoaconitase large subunit: MSSIH_2594; methanogen homoaconitase small subunit: MSSIH_3101, MSSIH_2894.
Step 12: (-)-threo-Iso(homo)3-citrate => 2-Oxosuberate. (-)-threo-Iso(homo)3-citrate + NAD+ <=> 2-Oxosuberate + CO2 + NADH + H+ (R08215, EC 1.1.1.-). Catalysed by methanogen homoisocitrate dehydrogenase: MSSIH_3098.

[F420 biosynthesis, archaea (module M00378, complete in this genome)]
Step 1: 5-Amino-6-(1-D-ribitylamino)uracil => 5-Amino-5-(4-hydroxybenzyl)-6-(D-ribitylimino)-5,6-dihydrouracil. 5-Amino-6-(1-D-ribitylamino)uracil + L-Tyrosine + S-Adenosyl-L-methionine <=> 5-Amino-5-(4-hydroxybenzyl)-6-(D-ribitylimino)-5,6-dihydrouracil + Iminoglycine + L-Methionine + 5'-Deoxyadenosine (R12161, EC 2.5.1.147). Catalysed by 5-amino-6-(D-ribitylamino)uracil---L-tyrosine 4-hydroxyphenyl transferase: MSSIH_1498, MSSIH_1499.
Step 2: 5-Amino-5-(4-hydroxybenzyl)-6-(D-ribitylimino)-5,6-dihydrouracil => 7,8-Didemethyl-8-hydroxy-5-deazariboflavin. 5-Amino-5-(4-hydroxybenzyl)-6-(D-ribitylimino)-5,6-dihydrouracil + S-Adenosyl-L-methionine <=> 7,8-Didemethyl-8-hydroxy-5-deazariboflavin + Ammonia + L-Methionine + 5'-Deoxyadenosine (R12162, EC 4.3.1.32). Catalysed by 7,8-didemethyl-8-hydroxy-5-deazariboflavin synthase: MSSIH_1500.
Step 3: New starting compound: (2S)-2-Phospholactate => (2S)-Lactyl-2-diphospho-5'-guanosine. (2S)-2-Phospholactate + GTP <=> (2S)-Lactyl-2-diphospho-5'-guanosine + Diphosphate (R09397, EC 2.7.7.68). Catalysed by 2-phospho-L-lactate/phosphoenolpyruvate guanylyltransferase: MSSIH_1497.
Step 4: (2S)-Lactyl-2-diphospho-5'-guanosine + 7,8-Didemethyl-8-hydroxy-5-deazariboflavin => Coenzyme F420-0. 7,8-Didemethyl-8-hydroxy-5-deazariboflavin + (2S)-Lactyl-2-diphospho-5'-guanosine <=> Coenzyme F420-0 + GMP (R09398, EC 2.7.8.28). Catalysed by LPPG:FO 2-phospho-L-lactate transferase: MSSIH_0603.
Step 5: Coenzyme F420-0 => Coenzyme F420-1. Coenzyme F420-0 + GTP + L-Glutamate <=> Coenzyme F420-1 + GDP + Orthophosphate (R09399, EC 6.3.2.31). Catalysed by coenzyme F420-0:L-glutamate ligase / coenzyme F420-1:gamma-L-glutamate ligase: MSSIH_0103.
Step 6: Coenzyme F420-1 => Coenzyme F420. Coenzyme F420-1 + GTP + L-Glutamate <=> Coenzyme F420 + GDP + Orthophosphate (R09400, EC 6.3.2.34). Catalysed by coenzyme F420-0:L-glutamate ligase / coenzyme F420-1:gamma-L-glutamate ligase: MSSIH_0103.

[Methanofuran biosynthesis (module M00935, complete in this genome)]
Step 1: D-Glyceraldehyde 3-phosphate => (5-Formylfuran-3-yl)methyl phosphate. (5-Formylfuran-3-yl)methyl phosphate + Orthophosphate + 2 H2O <=> 2 D-Glyceraldehyde 3-phosphate (R10935, EC 4.2.3.153). Catalysed by (5-formylfuran-3-yl)methyl phosphate synthase: MSSIH_3653.
Step 2: (5-Formylfuran-3-yl)methyl phosphate => [5-(Aminomethyl)furan-3-yl]methyl phosphate. (5-Formylfuran-3-yl)methyl phosphate + L-Alanine <=> [5-(Aminomethyl)furan-3-yl]methyl phosphate + Pyruvate (R11038, EC 2.6.1.108). Catalysed by (5-formylfuran-3-yl)methyl phosphate transaminase: MSSIH_0522.
Step 3: [5-(Aminomethyl)furan-3-yl]methyl phosphate => [5-(Aminomethyl)furan-3-yl]methyl diphosphate. [5-(Aminomethyl)furan-3-yl]methyl phosphate + ATP <=> [5-(Aminomethyl)furan-3-yl]methyl diphosphate + ADP (R11039, EC 2.7.4.31). Catalysed by 5-(aminomethyl)-3-furanmethanol phosphate kinase: MSSIH_1482.
Step 4: New starting compound: L-Tyrosine => Tyramine. L-Tyrosine <=> Tyramine + CO2 (R00736, EC 4.1.1.25). Catalysed by tyrosine decarboxylase / aspartate 1-decarboxylase: MSSIH_3899.
Step 5: Tyramine => gamma-Glutamyltyramine. ATP + Tyramine + L-Glutamate <=> ADP + Orthophosphate + gamma-Glutamyltyramine (R10902, EC 6.3.4.24). Catalysed by tyramine---L-glutamate ligase: MSSIH_1484.
Step 6: [5-(Aminomethyl)furan-3-yl]methyl diphosphate + gamma-Glutamyltyramine => (4-{4-[2-(gamma-L-Glutamylamino)ethyl]phenoxymethyl}furan-2-yl)methanamine. [5-(Aminomethyl)furan-3-yl]methyl diphosphate + gamma-Glutamyltyramine <=> (4-{4-[2-(gamma-L-Glutamylamino)ethyl]phenoxymethyl}furan-2-yl)methanamine + Diphosphate (R11040, EC 2.5.1.131). Catalysed by (4-(4-[2-(gamma-L-glutamylamino)ethyl]phenoxymethyl)furan-2-yl)methanamine synthase: MSSIH_1483.

[Serine biosynthesis, glycerate-3P => serine (module M00020, complete in this genome)]
Step 1: 3-Phospho-D-glycerate => 3-Phosphonooxypyruvate. 3-Phospho-D-glycerate + NAD+ <=> 3-Phosphonooxypyruvate + NADH + H+ (R01513, EC 1.1.1.95). Catalysed by D-3-phosphoglycerate dehydrogenase / 2-oxoglutarate reductase: MSSIH_0484.
Step 2: 3-Phosphonooxypyruvate => O-Phospho-L-serine. O-Phospho-L-serine + 2-Oxoglutarate <=> 3-Phosphonooxypyruvate + L-Glutamate (R04173, EC 2.6.1.52). Catalysed by phosphoserine aminotransferase: MSSIH_2107.
Step 3: O-Phospho-L-serine => L-Serine. O-Phospho-L-serine + H2O <=> L-Serine + Orthophosphate (R00582, EC 3.1.3.3). Catalysed by phosphoserine phosphatase: MSSIH_3646.

[Acetyl-CoA pathway, CO2 => acetyl-CoA (module M00422, complete in this genome)]
Step 1: CO2 <=> CO. CO + H2O + 2 Oxidized ferredoxin <=> CO2 + 2 Reduced ferredoxin + 2 H+ (R07157, EC 1.2.7.4). Catalysed by anaerobic carbon-monoxide dehydrogenase, CODH/ACS complex subunit alpha: MSSIH_3137, MSSIH_3621, MSSIH_2982; anaerobic carbon-monoxide dehydrogenase, CODH/ACS complex subunit epsilon: MSSIH_3138, MSSIH_2983; anaerobic carbon-monoxide dehydrogenase iron sulfur subunit: MSSIH_1232; anaerobic carbon-monoxide dehydrogenase catalytic subunit: MSSIH_0886.
Step 2: CO => Acetyl-CoA. Reaction R09096 (MSSIH_3139, MSSIH_2984, MSSIH_3141, MSSIH_2987, MSSIH_3142, MSSIH_2988), as in step 3 of module M00357. Alternatively: Acetyl-CoA + Tetrahydrosarcinapterin <=> CoA + 5-Methyl-H4SPT + CO (R10219). Catalysed by acetyl-CoA decarbonylase/synthase, CODH/ACS complex subunit beta: MSSIH_3139, MSSIH_2984; acetyl-CoA decarbonylase/synthase, CODH/ACS complex subunit delta: MSSIH_3141, MSSIH_2987; acetyl-CoA decarbonylase/synthase, CODH/ACS complex subunit gamma: MSSIH_3142, MSSIH_2988.

[Further reactions]
  Glycine => L-Serine. 5,10-Methylenetetrahydrofolate + Glycine + H2O <=> Tetrahydrofolate + L-Serine (R00945, EC 2.1.2.1). Catalysed by glycine hydroxymethyltransferase: MSSIH_1050.
  2-Phospho-D-glycerate <=> Phosphoenolpyruvate. 2-Phospho-D-glycerate <=> Phosphoenolpyruvate + H2O (R00658, EC 4.2.1.11). Catalysed by enolase 1/2/3: MSSIH_1595.
  Phosphoenolpyruvate => Oxaloacetate. Orthophosphate + Oxaloacetate <=> H2O + Phosphoenolpyruvate + CO2 (R00345, EC 4.1.1.31). Catalysed by phosphoenolpyruvate carboxylase: MSSIH_2773.
  Oxaloacetate => (S)-Malate. (S)-Malate + NAD+ <=> Oxaloacetate + NADH + H+ (R00342, EC 1.1.1.37). Catalysed by malate dehydrogenase: MSSIH_0701.
  (2R)-3-Sulfolactate => 3-Sulfopyruvate. (2R)-3-Sulfolactate + NAD+ <=> 3-Sulfopyruvate + NADH + H+ (R07136, EC 1.1.1.37). Catalysed by malate dehydrogenase: MSSIH_0701.
  3-Sulfopyruvate => Sulfoacetaldehyde. 3-Sulfopyruvate <=> Sulfoacetaldehyde + CO2 (R05774, EC 4.1.1.79). Catalysed by sulfopyruvate decarboxylase: MSSIH_1218.
  Glycerone phosphate <=> D-Fructose 1,6-bisphosphate. D-Fructose 1,6-bisphosphate <=> Glycerone phosphate + D-Glyceraldehyde 3-phosphate (R01068, EC 4.1.2.13). Catalysed by fructose-bisphosphate aldolase / 6-deoxy-5-ketofructose 1-phosphate synthase: MSSIH_3164; fructose-bisphosphate aldolase / 2-amino-3,7-dideoxy-D-threo-hept-6-ulosonate synthase: MSSIH_0055, MSSIH_0359.
  D-Fructose 1,6-bisphosphate => D-Fructose 6-phosphate. D-Fructose 1,6-bisphosphate + H2O <=> D-Fructose 6-phosphate + Orthophosphate (R00762, EC 3.1.3.11). Catalysed by fructose-1,6-bisphosphatase II: MSSIH_2828.
  D-Ribulose 5-phosphate + Formaldehyde <=> D-arabino-Hex-3-ulose 6-phosphate (R05338, EC 4.1.2.43). Catalysed by bifunctional enzyme Fae/Hps: MSSIH_0039; 3-hexulose-6-phosphate synthase / 6-phospho-3-hexuloisomerase: MSSIH_3802.
  D-arabino-Hex-3-ulose 6-phosphate <=> D-Fructose 6-phosphate (R05339, EC 5.3.1.27). Catalysed by 6-phospho-3-hexuloisomerase: MSSIH_1568; 3-hexulose-6-phosphate synthase / 6-phospho-3-hexuloisomerase: MSSIH_3802.
  Methanol => 2-(Methylthio)ethanesulfonate. Methanol + Coenzyme M <=> 2-(Methylthio)ethanesulfonate + H2O (R09098, EC 2.1.1.246, 2.1.1.90). Catalysed by methanol---5-hydroxybenzimidazolylcobamide Co-methyltransferase: MSSIH_1187, MSSIH_3611, MSSIH_0373; [methyl-Co(III) methanol/glycine betaine-specific corrinoid protein]:coenzyme M methyltransferase: MSSIH_3600, MSSIH_1186, MSSIH_0662, MSSIH_2365, MSSIH_1027, MSSIH_3745; methanol corrinoid protein: MSSIH_1188, MSSIH_3610, MSSIH_0374.
  L-Serine => 5,10-Methylenetetrahydromethanopterin. L-Serine + 5,6,7,8-Tetrahydromethanopterin <=> 5,10-Methylenetetrahydromethanopterin + Glycine + H2O (R09099, EC 2.1.2.1). Catalysed by glycine hydroxymethyltransferase: MSSIH_1050.
  2-Phospho-D-glycerate <=> 3-Phospho-D-glycerate (R01518, EC 5.4.2.11, 5.4.2.12). Catalysed by 2,3-bisphosphoglycerate-dependent phosphoglycerate mutase: MSSIH_2078; 2,3-bisphosphoglycerate-independent phosphoglycerate mutase: MSSIH_3277; 2,3-bisphosphoglycerate-independent phosphoglycerate mutase: MSSIH_0100, MSSIH_1527.
  Phosphoenolpyruvate => Enolpyruvoyl-2-diphospho-5'-guanosine. Phosphoenolpyruvate + GTP <=> Enolpyruvoyl-2-diphospho-5'-guanosine + Diphosphate (R12646, EC 2.7.7.105). Catalysed by 2-phospho-L-lactate/phosphoenolpyruvate guanylyltransferase: MSSIH_1497.
  Enolpyruvoyl-2-diphospho-5'-guanosine + 7,8-Didemethyl-8-hydroxy-5-deazariboflavin => Dehydro coenzyme F420-0. Enolpyruvoyl-2-diphospho-5'-guanosine + 7,8-Didemethyl-8-hydroxy-5-deazariboflavin <=> GMP + Dehydro coenzyme F420-0 (R12648, EC 2.7.8.28). Catalysed by LPPG:FO 2-phospho-L-lactate transferase: MSSIH_0603.
  Formylmethanofuran => Formate. Formylmethanofuran + H2O <=> Formate + Methanofuran (R08060, EC 1.2.7.12). Catalysed by formylmethanofuran dehydrogenase subunit A: MSSIH_0713, MSSIH_3427, MSSIH_0256; formylmethanofuran dehydrogenase subunit B: MSSIH_0957, MSSIH_0714, MSSIH_3424, MSSIH_2523, MSSIH_0259; formylmethanofuran dehydrogenase subunit C: MSSIH_0712, MSSIH_3426, MSSIH_0257; formylmethanofuran dehydrogenase subunit D: MSSIH_0715, MSSIH_3425, MSSIH_2524, MSSIH_0258; 4Fe-4S ferredoxin: MSSIH_3428, MSSIH_2513, MSSIH_0255; 4Fe-4S ferredoxin: MSSIH_2522, MSSIH_0558; formylmethanofuran dehydrogenase subunit E: MSSIH_0254, MSSIH_0044, MSSIH_0310.
  Links Coenzyme M + 5-Methyl-H4SPT and 2-(Methylthio)ethanesulfonate + Tetrahydrosarcinapterin. 5-Methyl-H4SPT + Coenzyme M + 2 Sodium cation(side 1) <=> Tetrahydrosarcinapterin + 2-(Methylthio)ethanesulfonate + 2 Sodium cation(side 2) (R12291, EC 7.2.1.4). Catalysed by tetrahydromethanopterin S-methyltransferase subunit A: MSSIH_2234, MSSIH_0220; tetrahydromethanopterin S-methyltransferase subunit B: MSSIH_0221; tetrahydromethanopterin S-methyltransferase subunit C: MSSIH_0222; tetrahydromethanopterin S-methyltransferase subunit D: MSSIH_0223; tetrahydromethanopterin S-methyltransferase subunit E: MSSIH_0224; tetrahydromethanopterin S-methyltransferase subunit F: MSSIH_0219; tetrahydromethanopterin S-methyltransferase subunit G: MSSIH_0218; tetrahydromethanopterin S-methyltransferase subunit H: MSSIH_2233, MSSIH_0217.
  Acetyl-CoA => Pyruvate. 2 Reduced ferredoxin + Acetyl-CoA + CO2 + 2 H+ <=> 2 Oxidized ferredoxin + Pyruvate + CoA (R01196, EC 1.2.7.1). Catalysed by pyruvate ferredoxin oxidoreductase alpha subunit: MSSIH_3853; pyruvate ferredoxin oxidoreductase beta subunit: MSSIH_2073, MSSIH_3852; pyruvate ferredoxin oxidoreductase delta subunit: MSSIH_3854; pyruvate ferredoxin oxidoreductase gamma subunit: MSSIH_3855.
  Pyruvate => Phosphoenolpyruvate. ATP + Pyruvate + H2O <=> AMP + Phosphoenolpyruvate + Orthophosphate (R00199, EC 2.7.9.2). Catalysed by pyruvate, water dikinase: MSSIH_1955.
  Coenzyme F420 => Reduced coenzyme F420. Coenzyme F420 + Hydrogen <=> Reduced coenzyme F420 (R03025, EC 1.12.98.1). Catalysed by coenzyme F420 hydrogenase subunit alpha: MSSIH_0878; coenzyme F420 hydrogenase subunit beta: MSSIH_3394, MSSIH_3784, MSSIH_0875, MSSIH_3110; coenzyme F420 hydrogenase subunit delta: MSSIH_0877; coenzyme F420 hydrogenase subunit gamma: MSSIH_0876.
  Formaldehyde => Formate. Formaldehyde + NAD+ + H2O <=> Formate + NADH + H+ (R00604, EC 1.2.1.46). Catalysed by glutathione-independent formaldehyde dehydrogenase: MSSIH_0343.
  5,6,7,8-Tetrahydromethanopterin + Formaldehyde => 5,10-Methylenetetrahydromethanopterin. 5,6,7,8-Tetrahydromethanopterin + Formaldehyde <=> 5,10-Methylenetetrahydromethanopterin + H2O (R08058, EC 4.2.1.147). Catalysed by 5,6,7,8-tetrahydromethanopterin hydro-lyase: MSSIH_1163; bifunctional enzyme Fae/Hps: MSSIH_0039.
  D-Fructose 6-phosphate => D-Fructose 1,6-bisphosphate. ADP + D-Fructose 6-phosphate <=> AMP + D-Fructose 1,6-bisphosphate (R05805, EC 2.7.1.146). Catalysed by ADP-dependent phosphofructokinase/glucokinase: MSSIH_0989, MSSIH_0990.

[Other genes on the map]
  MSSIH_3239: putative ABC transporter ATP-binding protein [K00400]
  MSSIH_3268: Methyl coenzyme M reductase system component A2 [K00400]
  MSSIH_3757: Methyl coenzyme M reductase operon protein C [K03421]
  MSSIH_3756: Methyl coenzyme M reductase operon protein D [K03422]

[Compounds on the reference map, across all species]
CO2; Pyruvate; Acetyl-CoA; Acetate; Oxaloacetate; Glycine; Glyoxylate; Formate; L-Serine; Formaldehyde; Phosphoenolpyruvate; L-Tyrosine; D-Fructose 6-phosphate; Tetrahydrofolate; Glycerone phosphate; D-Glyceraldehyde 3-phosphate; Methanol; 5,10-Methylenetetrahydrofolate; (S)-Malate; Hydroxypyruvate; Glycerone; 3-Phospho-D-glycerate; D-Ribulose 5-phosphate; Methylamine; Acetyl phosphate; D-Xylulose 5-phosphate; CO; D-Glycerate; 2-Oxoadipate; D-Fructose 1,6-bisphosphate; Tyramine; Dimethylamine; Trimethylamine; Sulfoacetaldehyde; 2-Phospho-D-glycerate; Methanofuran; Coenzyme F420; Formylmethanofuran; O-Phospho-L-serine; S-Formylglutathione; N-Methyl-L-glutamate; Reduced coenzyme F420; Trimethylamine N-oxide; 5,6,7,8-Tetrahydromethanopterin; 5-Formyl-5,6,7,8-tetrahydromethanopterin; Methane; 3-Phosphonooxypyruvate; Coenzyme M; 2-(Methylthio)ethanesulfonate; 5,10-Methenyltetrahydromethanopterin; L-Malyl-CoA; 5,10-Methylenetetrahydromethanopterin; 5-Methyl-5,6,7,8-tetrahydromethanopterin; Coenzyme B; 5-Amino-6-(1-D-ribitylamino)uracil; Coenzyme M 7-mercaptoheptanoylthreonine-phosphate heterodisulfide; 3-Sulfopyruvate; D-arabino-Hex-3-ulose 6-phosphate; (2R)-O-Phospho-3-sulfolactate; (2R)-3-Sulfolactate; S-(Hydroxymethyl)glutathione; (R)-(Homo)2-citrate; 2-Oxopimelate; 2-Oxosuberate; 7-Oxoheptanoic acid; 7-Mercaptoheptanoic acid; 7-Mercaptoheptanoylthreonine; (-)-threo-Iso(homo)2-citrate; (R)-(Homo)3-citrate; (-)-threo-Iso(homo)3-citrate; 5-Methyl-H4SPT; Tetrahydrosarcinapterin; Coenzyme F420-3; Coenzyme F420-1; Coenzyme F420-0; 7,8-Didemethyl-8-hydroxy-5-deazariboflavin; (2S)-Lactyl-2-diphospho-5'-guanosine; (2S)-2-Phospholactate; cis-(Homo)2-aconitate; cis-(Homo)3-aconitate; gamma-Glutamyltyramine; (5-Formylfuran-3-yl)methyl phosphate; [5-(Aminomethyl)furan-3-yl]methyl phosphate; [5-(Aminomethyl)furan-3-yl]methyl diphosphate; (4-{4-[2-(gamma-L-Glutamylamino)ethyl]phenoxymethyl}furan-2-yl)methanamine; 5-Amino-5-(4-hydroxybenzyl)-6-(D-ribitylimino)-5,6-dihydrouracil; Dehydro coenzyme F420-0; Enolpyruvoyl-2-diphospho-5'-guanosine

[Modules complete in this genome]
  Serine biosynthesis, glycerate-3P => serine (M00020)
  Methanogenesis, methanol => methane (M00356)
  Methanogenesis, acetate => methane (M00357)
  F420 biosynthesis, archaea (M00378)
  Acetyl-CoA pathway, CO2 => acetyl-CoA (M00422)
  Methanogenesis, methylamine/dimethylamine/trimethylamine => methane (M00563)
  2-Oxocarboxylic acid chain extension, 2-oxoglutarate => 2-oxoadipate => 2-oxopimelate => 2-oxosuberate (M00608)
  Methanogenesis, CO2 => methane (M00567)
  Methanofuran biosynthesis (M00935)

[Related pathways]
  Glycolysis / Gluconeogenesis; Pentose phosphate pathway; Glycine, serine and threonine metabolism; Lysine biosynthesis; Glyoxylate and dicarboxylate metabolism; Other carbon fixation pathways; Riboflavin metabolism; Folate biosynthesis; Nitrogen metabolism; Sulfur metabolism
